Alanine, aspartate and glutamate metabolism in an organism or community that the file does not name
Subsystem of SR_RA (itsamit/BovineGut), a genome-scale metabolic model of an organism or community that the file does not name. It holds 28 reactions and 42 genes.
The model file names no subsystems; reactions are grouped by the subsystem or pathway that their identifiers have in BiGG, VMH, KEGG or MetaCyc, so a group may be only a fragment of its pathway.

1. N-Acetyl-L-aspartate amidohydrolase (rxn00345_c0sr), EC 3.5.1.15
   N-Acetyl-L-aspartate + H2O ⇌ Acetate + L-Aspartate  (c0sr)
   Genes: fig|6666666.1104745.peg.328 or fig|6666666.1104745.peg.2776 or fig|6666666.1104745.peg.2492

2. L-Aspartate:2-oxoglutarate aminotransferase (rxn00260_c0sr), EC 2.6.1.1
   2-Oxoglutarate + L-Aspartate ⇌ L-Glutamate + Oxaloacetate  (c0sr)
   Genes: fig|6666666.1104745.peg.889 or fig|6666666.1104745.peg.1314 or fig|6666666.1104745.peg.2901 or fig|6666666.1104745.peg.2553

3. L-Glutamate:ammonia ligase (ADP-forming) (rxn00187_c0sr), EC 6.3.1.2
   ATP + NH3 + L-Glutamate → ADP + Phosphate + L-Glutamine + H+  (c0sr)
   Genes: fig|6666666.1104745.peg.906

4. L-Glutamine amidohydrolase (rxn00189_c0sr), EC 3.5.1.2, 3.5.1.38, 6.3.5.4
   H2O + L-Glutamine → NH3 + L-Glutamate  (c0sr)
   Genes: fig|6666666.1104745.peg.362

5. L-Glutamate:NADP+ oxidoreductase (deaminating) (rxn00184_c0sr), EC 1.4.1.3, 1.4.1.4
   H2O + NADP + L-Glutamate ⇌ NADPH + NH3 + 2-Oxoglutarate + H+  (c0sr)
   Genes: fig|6666666.1104745.peg.1262

6. L-Glutamate:NADP+ oxidoreductase (transaminating) (rxn00085_c0sr), EC 1.4.1.13
   NADP + 2 L-Glutamate ⇌ NADPH + 2-Oxoglutarate + L-Glutamine + H+  (c0sr)
   Genes: (fig|6666666.1104745.peg.1972) and (fig|6666666.1104745.peg.1973)

7. L-glutamine:D-fructose-6-phosphate isomerase (deaminating) (rxn00555_c0sr), EC 2.6.1.16
   L-Glutamine + D-fructose-6-phosphate ⇌ L-Glutamate + D-Glucosamine phosphate  (c0sr)

8. L glutamate 1 carboxy lyase 4 aminobutanoate forming (rxn00194_c0sr), EC 4.1.1.15
   L-Glutamate + H+ → GABA + CO2  (c0sr)
   Genes: fig|6666666.1104745.peg.1553 or fig|6666666.1104745.peg.694

9. L-Citrulline:L-aspartate ligase (AMP-forming) (rxn01434_c0sr), EC 6.3.4.5
   Citrulline + ATP + L-Aspartate ⇌ PPi + AMP + 2 H+ + L-Argininosuccinate  (c0sr)
   Genes: fig|6666666.1104745.peg.2879

10. 2 Nomega L argininosuccinate arginine lyase fumarate forming (rxn00802_c0sr), EC 4.3.2.1
   L-Argininosuccinate ⇌ L-Arginine + Fumarate  (c0sr)
   Genes: fig|6666666.1104745.peg.2880

11. L-Aspartate ammonia-lyase (rxn00347_c0sr), EC 3.5.1.38, 4.3.1.1
   L-Aspartate ⇌ NH3 + Fumarate  (c0sr)
   Genes: fig|6666666.1104745.peg.1791

12. L-Aspartate:ammonia ligase (AMP-forming) (rxn00340_c0sr), EC 6.3.1.1, 6.3.5.4
   ATP + NH3 + L-Aspartate → PPi + AMP + 2 H+ + L-Asparagine  (c0sr)

13. L-Asparagine amidohydrolase (rxn00342_c0sr), EC 3.5.1.1, 3.5.1.38
   H2O + L-Asparagine → NH3 + L-Aspartate  (c0sr)
   Genes: fig|6666666.1104745.peg.1341 or fig|6666666.1104745.peg.7

14. Carbon dioxide ammonia ligase ADP forming carbamate phosphorylating (rxn00113_c0sr), EC 6.3.4.16, 6.3.4.16-
   H2O + 2 ATP + CO2 + NH3 ⇌ Carbamoylphosphate + 2 ADP + Phosphate + 3 H+  (c0sr)
   Genes: fig|6666666.1104745.peg.1182

15. L-Alanine:NAD+ oxidoreductase (deaminating) (rxn00278_c0sr), EC 1.4.1.1
   H2O + NAD + L-Alanine ⇌ NADH + NH3 + Pyruvate + H+  (c0sr)
   Genes: fig|6666666.1104745.peg.2835

16. N-Acetyl-L-aspartate amidohydrolase (rxn00345_c0ra), EC 3.5.1.15
   N-Acetyl-L-aspartate + H2O ⇌ Acetate + L-Aspartate  (c0ra)
   Genes: fig|6666666.1104744.peg.2848

17. L-Aspartic acid:oxygen oxidoreductase (deaminating) (rxn00262_c0ra), EC 1.4.3.16, 1.4.3.2
   O2 + H2O + L-Aspartate → H2O2 + NH3 + Oxaloacetate  (c0ra)
   Genes: fig|6666666.1104744.peg.3374

18. L-Aspartate:2-oxoglutarate aminotransferase (rxn00260_c0ra), EC 2.6.1.1
   2-Oxoglutarate + L-Aspartate ⇌ L-Glutamate + Oxaloacetate  (c0ra)
   Genes: fig|6666666.1104744.peg.1895 or fig|6666666.1104744.peg.994

19. L glutamine D fructose 6 phosphate isomerase deaminating (rxn00555_c0ra), EC 2.6.1.16
   L-Glutamine + D-fructose-6-phosphate ⇌ L-Glutamate + D-Glucosamine phosphate  (c0ra)
   Genes: fig|6666666.1104744.peg.1109

20. L-Glutamate:ammonia ligase (ADP-forming) (rxn00187_c0ra), EC 6.3.1.2
   ATP + NH3 + L-Glutamate ⇌ ADP + Phosphate + L-Glutamine + H+  (c0ra)
   Genes: fig|6666666.1104744.peg.232 or fig|6666666.1104744.peg.2829

21. L-aspartate:L-glutamine amido-ligase (AMP-forming) (rxn00416_c0ra), EC 6.3.5.4
   L-Glutamine + H2O + ATP + L-Aspartate → L-Asparagine + PPi + AMP + L-Glutamate + 2 H+  (c0ra)
   Genes: fig|6666666.1104744.peg.1661 or fig|6666666.1104744.peg.1086

22. L-Glutamate:NADP+ oxidoreductase (deaminating) (rxn00184_c0ra), EC 1.4.1.3, 1.4.1.4
   H2O + NADP + L-Glutamate ⇌ NADPH + NH3 + 2-Oxoglutarate + H+  (c0ra)
   Genes: fig|6666666.1104744.peg.1090 or fig|6666666.1104744.peg.2650

23. L-Glutamate:NADP+ oxidoreductase (transaminating) (rxn00085_c0ra), EC 1.4.1.13
   NADP + 2 L-Glutamate ⇌ NADPH + 2-Oxoglutarate + L-Glutamine + H+  (c0ra)
   Genes: (fig|6666666.1104744.peg.4007 or fig|6666666.1104744.peg.1628 or fig|6666666.1104744.peg.1627) and (fig|6666666.1104744.peg.1629)

24. L glutamate 1 carboxy lyase 4 aminobutanoate forming (rxn00194_c0ra), EC 4.1.1.15
   L-Glutamate + H+ → CO2 + GABA  (c0ra)
   Genes: fig|6666666.1104744.peg.1341 or fig|6666666.1104744.peg.2994

25. L-Aspartate:ammonia ligase (AMP-forming) (rxn00340_c0ra), EC 6.3.1.1, 6.3.5.4
   ATP + NH3 + L-Aspartate ⇌ PPi + AMP + 2 H+ + L-Asparagine  (c0ra)
   Genes: fig|6666666.1104744.peg.2860

26. L-Citrulline:L-aspartate ligase (AMP-forming) (rxn01434_c0ra), EC 6.3.4.5
   Citrulline + ATP + L-Aspartate ⇌ PPi + AMP + 2 H+ + L-Argininosuccinate  (c0ra)
   Genes: fig|6666666.1104744.peg.2236

27. 2 Nomega L argininosuccinate arginine lyase fumarate forming (rxn00802_c0ra), EC 4.3.2.1
   L-Argininosuccinate ⇌ L-Arginine + Fumarate  (c0ra)
   Genes: fig|6666666.1104744.peg.2238

28. Carbon dioxide ammonia ligase ADP forming carbamate phosphorylating (rxn00113_c0ra), EC 6.3.4.16, 6.3.4.16-
   H2O + 2 ATP + CO2 + NH3 ⇌ Carbamoylphosphate + 2 ADP + Phosphate + 3 H+  (c0ra)
   Genes: fig|6666666.1104744.peg.1625

Genes: fig|6666666.1104745.peg.2880, fig|6666666.1104745.peg.328, fig|6666666.1104745.peg.2776, fig|6666666.1104745.peg.2492, fig|6666666.1104745.peg.906, fig|6666666.1104745.peg.1182, fig|6666666.1104745.peg.362, fig|6666666.1104745.peg.1262, fig|6666666.1104745.peg.2835, fig|6666666.1104745.peg.889, fig|6666666.1104745.peg.1314, fig|6666666.1104745.peg.2901, fig|6666666.1104745.peg.2553, fig|6666666.1104745.peg.1553, fig|6666666.1104745.peg.694, fig|6666666.1104745.peg.2879, fig|6666666.1104745.peg.1972, fig|6666666.1104745.peg.1973, fig|6666666.1104745.peg.1341, fig|6666666.1104745.peg.7, fig|6666666.1104745.peg.1791, fig|6666666.1104744.peg.3374, fig|6666666.1104744.peg.1661, fig|6666666.1104744.peg.1086, fig|6666666.1104744.peg.2238, fig|6666666.1104744.peg.2848, fig|6666666.1104744.peg.2860, fig|6666666.1104744.peg.1109, fig|6666666.1104744.peg.232, fig|6666666.1104744.peg.2829, fig|6666666.1104744.peg.1625, fig|6666666.1104744.peg.1090, fig|6666666.1104744.peg.2650, fig|6666666.1104744.peg.1895, fig|6666666.1104744.peg.994, fig|6666666.1104744.peg.1341, fig|6666666.1104744.peg.2994, fig|6666666.1104744.peg.2236, fig|6666666.1104744.peg.4007, fig|6666666.1104744.peg.1628, fig|6666666.1104744.peg.1627, fig|6666666.1104744.peg.1629